One subsystem of AGORA2 Escherichia coli 96 154, a genome-scale metabolic model of Escherichia coli 96 154, version 2.01: 3 reactions and 9 genes.

1. Superoxide Dismutase, EC 1.15.1.1
   2 proton + 2 superoxide -> Hydrogen peroxide + O2  (cytosol)
   Genes: EC96154_RS10245 or (WP_000007283.1 or EC96154_RS21160) or EC96154_RS21205 or WP_001297064.1 or WP_001296937.1

2. hydrogen peroxide reductase (thioredoxin), EC 1.11.1.7
   Hydrogen peroxide + Reduced thioredoxin -> 2 Water + Oxidized thioredoxin  (cytosol)
   Genes: EC96154_RS10905

3. Hydrogen-Peroxide:Hydrogen-Peroxide Oxidoreductase Ec:1.11.1.6
   2 Hydrogen peroxide -> 2 Water + O2  (cytosol)
   Genes: (EC96154_RS10065 or EC96154_RS20785) or (EC96154_RS20785 or EC96154_RS10065)

Genes: EC96154_RS10245, WP_000007283.1, EC96154_RS21160, EC96154_RS21205, WP_001297064.1, WP_001296937.1, EC96154_RS10905, EC96154_RS10065, EC96154_RS20785

Subsystem: ROS detoxification